Transport in Saccharomyces cerevisiae S288C (part 22 of 39)
Subsystem of ecYeast9_PRESTO (HanhanXioyoge/ECOMAP), a genome-scale metabolic model of Saccharomyces cerevisiae S288C. It holds 5260 reactions and 573 genes.
The model file names no subsystems; reactions are grouped by the subsystem or pathway that their identifiers have in BiGG, VMH, KEGG or MetaCyc, so a group may be only a fragment of its pathway.

reaction | equation | compartment | EC | gene rule | PMID
r_2713: MLCL (2-18:1, 3-16:1, 4-18:1):PC (1-16:1, 2-18:1) acyltransferase, mitochondrial membrane | monolysocardiolipin (2-18:1, 3-16:1, 4-18:1) [mitochondrial membrane] + phosphatidylcholine (1-16:1, 2-18:1) [mitochondrial membrane] + 0.363687 prot_Q06510 [cytoplasm] => 1-acylglycerophosphocholine (16:1) [mitochondrial membrane] + cardiolipin (1-18:1, 2-18:1, 3-16:1, 4-18:1) [mitochondrial membrane] | several | 2.3.1.23 | TAZ1 | -
r_2713_REV: MLCL (2-18:1, 3-16:1, 4-18:1):PC (1-16:1, 2-18:1) acyltransferase, mitochondrial membrane (reversible) | 1-acylglycerophosphocholine (16:1) [mitochondrial membrane] + cardiolipin (1-18:1, 2-18:1, 3-16:1, 4-18:1) [mitochondrial membrane] + 0.363687 prot_Q06510 [cytoplasm] => monolysocardiolipin (2-18:1, 3-16:1, 4-18:1) [mitochondrial membrane] + phosphatidylcholine (1-16:1, 2-18:1) [mitochondrial membrane] | several | 2.3.1.23 | TAZ1 | -
r_2729: MLCL (1-16:0, 2-16:1, 4-18:1):PC (1-16:1, 2-18:1) acyltransferase, mitochondrial membrane | monolysocardiolipin (1-16:0, 2-16:1, 4-18:1) [mitochondrial membrane] + phosphatidylcholine (1-16:1, 2-18:1) [mitochondrial membrane] + 0.363687 prot_Q06510 [cytoplasm] => 1-acylglycerophosphocholine (16:1) [mitochondrial membrane] + cardiolipin (1-16:0, 2-16:1, 3-18:1, 4-18:1) [mitochondrial membrane] | several | 2.3.1.23 | TAZ1 | -
r_2725_REV: MLCL (1-16:0, 2-16:1, 4-18:1):PC (1-16:1, 2-16:1) acyltransferase, mitochondrial membrane (reversible) | cardiolipin (1-16:0, 2-16:1, 3-16:1, 4-18:1) [mitochondrial membrane] + 1-acylglycerophosphocholine (16:1) [mitochondrial membrane] + 0.363687 prot_Q06510 [cytoplasm] => monolysocardiolipin (1-16:0, 2-16:1, 4-18:1) [mitochondrial membrane] + phosphatidylcholine (1-16:1, 2-16:1) [mitochondrial membrane] | several | 2.3.1.23 | TAZ1 | -
r_2724: MLCL (1-16:0, 2-16:1, 4-18:1):PC (1-16:0, 2-16:1) acyltransferase, mitochondrial membrane | monolysocardiolipin (1-16:0, 2-16:1, 4-18:1) [mitochondrial membrane] + phosphatidylcholine (1-16:0, 2-16:1) [mitochondrial membrane] + 0.363687 prot_Q06510 [cytoplasm] => cardiolipin (1-16:0, 2-16:1, 3-16:1, 4-18:1) [mitochondrial membrane] + 1-acylglycerophosphocholine (16:0) [mitochondrial membrane] | several | 2.3.1.23 | TAZ1 | -
r_2589: CL (1-16:0, 2-16:1, 3-16:1, 4-18:1) phospholipase (1-position), mitochondrial membrane | H2O [mitochondrial membrane] + cardiolipin (1-16:0, 2-16:1, 3-16:1, 4-18:1) [mitochondrial membrane] + 0.0897947 prot_P53264 [cytoplasm] => H+ [mitochondrial membrane] + palmitate [mitochondrial membrane] + monolysocardiolipin (2-16:1, 3-16:1, 4-18:1) [mitochondrial membrane] | several | 3.5.1.- | CLD1 | -
r_2724_REV: MLCL (1-16:0, 2-16:1, 4-18:1):PC (1-16:0, 2-16:1) acyltransferase, mitochondrial membrane (reversible) | cardiolipin (1-16:0, 2-16:1, 3-16:1, 4-18:1) [mitochondrial membrane] + 1-acylglycerophosphocholine (16:0) [mitochondrial membrane] + 0.363687 prot_Q06510 [cytoplasm] => monolysocardiolipin (1-16:0, 2-16:1, 4-18:1) [mitochondrial membrane] + phosphatidylcholine (1-16:0, 2-16:1) [mitochondrial membrane] | several | 2.3.1.23 | TAZ1 | -
r_2725: MLCL (1-16:0, 2-16:1, 4-18:1):PC (1-16:1, 2-16:1) acyltransferase, mitochondrial membrane | monolysocardiolipin (1-16:0, 2-16:1, 4-18:1) [mitochondrial membrane] + phosphatidylcholine (1-16:1, 2-16:1) [mitochondrial membrane] + 0.363687 prot_Q06510 [cytoplasm] => cardiolipin (1-16:0, 2-16:1, 3-16:1, 4-18:1) [mitochondrial membrane] + 1-acylglycerophosphocholine (16:1) [mitochondrial membrane] | several | 2.3.1.23 | TAZ1 | -
r_2726_REV: MLCL (1-16:0, 2-16:1, 4-18:1):PC (1-18:0, 2-16:1) acyltransferase, mitochondrial membrane (reversible) | cardiolipin (1-16:0, 2-16:1, 3-16:1, 4-18:1) [mitochondrial membrane] + 1-acylglycerophosphocholine (18:0) [mitochondrial membrane] + 0.363687 prot_Q06510 [cytoplasm] => monolysocardiolipin (1-16:0, 2-16:1, 4-18:1) [mitochondrial membrane] + phosphatidylcholine (1-18:0, 2-16:1) [mitochondrial membrane] | several | 2.3.1.23 | TAZ1 | -
r_2726: MLCL (1-16:0, 2-16:1, 4-18:1):PC (1-18:0, 2-16:1) acyltransferase, mitochondrial membrane | monolysocardiolipin (1-16:0, 2-16:1, 4-18:1) [mitochondrial membrane] + phosphatidylcholine (1-18:0, 2-16:1) [mitochondrial membrane] + 0.363687 prot_Q06510 [cytoplasm] => cardiolipin (1-16:0, 2-16:1, 3-16:1, 4-18:1) [mitochondrial membrane] + 1-acylglycerophosphocholine (18:0) [mitochondrial membrane] | several | 2.3.1.23 | TAZ1 | -
r_2727_REV: MLCL (1-16:0, 2-16:1, 4-18:1):PC (1-18:1, 2-16:1) acyltransferase, mitochondrial membrane (reversible) | cardiolipin (1-16:0, 2-16:1, 3-16:1, 4-18:1) [mitochondrial membrane] + 1-acylglycerophosphocholine (18:1) [mitochondrial membrane] + 0.363687 prot_Q06510 [cytoplasm] => monolysocardiolipin (1-16:0, 2-16:1, 4-18:1) [mitochondrial membrane] + phosphatidylcholine (1-18:1, 2-16:1) [mitochondrial membrane] | several | 2.3.1.23 | TAZ1 | -
r_2727: MLCL (1-16:0, 2-16:1, 4-18:1):PC (1-18:1, 2-16:1) acyltransferase, mitochondrial membrane | monolysocardiolipin (1-16:0, 2-16:1, 4-18:1) [mitochondrial membrane] + phosphatidylcholine (1-18:1, 2-16:1) [mitochondrial membrane] + 0.363687 prot_Q06510 [cytoplasm] => cardiolipin (1-16:0, 2-16:1, 3-16:1, 4-18:1) [mitochondrial membrane] + 1-acylglycerophosphocholine (18:1) [mitochondrial membrane] | several | 2.3.1.23 | TAZ1 | -
r_4109: cardiolipin (1-16:0, 2-16:1, 3-16:1, 4-18:1) [mitochondrial membrane] SLIME rxn | cardiolipin (1-16:0, 2-16:1, 3-16:1, 4-18:1) [mitochondrial membrane] => 1.37587 cardiolipin backbone [mitochondrial membrane] + 0.256429 C16:0 chain [cytoplasm] + 0.508826 C16:1 chain [cytoplasm] + 0.282467 C18:1 chain [cytoplasm] | several | - | - | -
r_2731_REV: MLCL (1-16:0, 2-16:1, 4-18:1):PC (1-18:1, 2-18:1) acyltransferase, mitochondrial membrane (reversible) | 1-acylglycerophosphocholine (18:1) [mitochondrial membrane] + cardiolipin (1-16:0, 2-16:1, 3-18:1, 4-18:1) [mitochondrial membrane] + 0.363687 prot_Q06510 [cytoplasm] => monolysocardiolipin (1-16:0, 2-16:1, 4-18:1) [mitochondrial membrane] + phosphatidylcholine (1-18:1, 2-18:1) [mitochondrial membrane] | several | 2.3.1.23 | TAZ1 | -
r_2728: MLCL (1-16:0, 2-16:1, 4-18:1):PC (1-16:0, 2-18:1) acyltransferase, mitochondrial membrane | monolysocardiolipin (1-16:0, 2-16:1, 4-18:1) [mitochondrial membrane] + phosphatidylcholine (1-16:0, 2-18:1) [mitochondrial membrane] + 0.363687 prot_Q06510 [cytoplasm] => 1-acylglycerophosphocholine (16:0) [mitochondrial membrane] + cardiolipin (1-16:0, 2-16:1, 3-18:1, 4-18:1) [mitochondrial membrane] | several | 2.3.1.23 | TAZ1 | -
r_2728_REV: MLCL (1-16:0, 2-16:1, 4-18:1):PC (1-16:0, 2-18:1) acyltransferase, mitochondrial membrane (reversible) | 1-acylglycerophosphocholine (16:0) [mitochondrial membrane] + cardiolipin (1-16:0, 2-16:1, 3-18:1, 4-18:1) [mitochondrial membrane] + 0.363687 prot_Q06510 [cytoplasm] => monolysocardiolipin (1-16:0, 2-16:1, 4-18:1) [mitochondrial membrane] + phosphatidylcholine (1-16:0, 2-18:1) [mitochondrial membrane] | several | 2.3.1.23 | TAZ1 | -
r_2730: MLCL (1-16:0, 2-16:1, 4-18:1):PC (1-18:0, 2-18:1) acyltransferase, mitochondrial membrane | monolysocardiolipin (1-16:0, 2-16:1, 4-18:1) [mitochondrial membrane] + phosphatidylcholine (1-18:0, 2-18:1) [mitochondrial membrane] + 0.363687 prot_Q06510 [cytoplasm] => 1-acylglycerophosphocholine (18:0) [mitochondrial membrane] + cardiolipin (1-16:0, 2-16:1, 3-18:1, 4-18:1) [mitochondrial membrane] | several | 2.3.1.23 | TAZ1 | -
r_2706_REV: MLCL (2-18:1, 3-16:0, 4-18:1):PC (1-18:0, 2-18:1) acyltransferase, mitochondrial membrane (reversible) | 1-acylglycerophosphocholine (18:0) [mitochondrial membrane] + cardiolipin (1-18:1, 2-18:1, 3-16:0, 4-18:1) [mitochondrial membrane] + 0.363687 prot_Q06510 [cytoplasm] => monolysocardiolipin (2-18:1, 3-16:0, 4-18:1) [mitochondrial membrane] + phosphatidylcholine (1-18:0, 2-18:1) [mitochondrial membrane] | several | 2.3.1.23 | TAZ1 | -
r_2746: MLCL (1-16:1, 2-16:1, 4-18:1):PC (1-18:0, 2-18:1) acyltransferase, mitochondrial membrane | monolysocardiolipin (1-16:1, 2-16:1, 4-18:1) [mitochondrial membrane] + phosphatidylcholine (1-18:0, 2-18:1) [mitochondrial membrane] + 0.363687 prot_Q06510 [cytoplasm] => 1-acylglycerophosphocholine (18:0) [mitochondrial membrane] + cardiolipin (1-16:1, 2-16:1, 3-18:1, 4-18:1) [mitochondrial membrane] | several | 2.3.1.23 | TAZ1 | -
r_2714_REV: MLCL (2-18:1, 3-16:1, 4-18:1):PC (1-18:0, 2-18:1) acyltransferase, mitochondrial membrane (reversible) | 1-acylglycerophosphocholine (18:0) [mitochondrial membrane] + cardiolipin (1-18:1, 2-18:1, 3-16:1, 4-18:1) [mitochondrial membrane] + 0.363687 prot_Q06510 [cytoplasm] => monolysocardiolipin (2-18:1, 3-16:1, 4-18:1) [mitochondrial membrane] + phosphatidylcholine (1-18:0, 2-18:1) [mitochondrial membrane] | several | 2.3.1.23 | TAZ1 | -
r_2754: MLCL (1-18:0, 2-16:1, 4-16:1):PC (1-18:0, 2-18:1) acyltransferase, mitochondrial membrane | monolysocardiolipin (1-18:0, 2-16:1, 4-16:1) [mitochondrial membrane] + phosphatidylcholine (1-18:0, 2-18:1) [mitochondrial membrane] + 0.363687 prot_Q06510 [cytoplasm] => cardiolipin (1-18:0, 2-16:1, 3-18:1, 4-16:1) [mitochondrial membrane] + 1-acylglycerophosphocholine (18:0) [mitochondrial membrane] | several | 2.3.1.23 | TAZ1 | -
r_2593: CL (1-18:0, 2-16:1, 3-18:1, 4-16:1) phospholipase (1-position), mitochondrial membrane | H2O [mitochondrial membrane] + cardiolipin (1-18:0, 2-16:1, 3-18:1, 4-16:1) [mitochondrial membrane] + 0.0897947 prot_P53264 [cytoplasm] => H+ [mitochondrial membrane] + monolysocardiolipin (2-16:1, 3-18:1, 4-16:1) [mitochondrial membrane] + stearate [mitochondrial membrane] | several | 3.5.1.- | CLD1 | -
r_2752_REV: MLCL (1-18:0, 2-16:1, 4-16:1):PC (1-16:0, 2-18:1) acyltransferase, mitochondrial membrane (reversible) | cardiolipin (1-18:0, 2-16:1, 3-18:1, 4-16:1) [mitochondrial membrane] + 1-acylglycerophosphocholine (16:0) [mitochondrial membrane] + 0.363687 prot_Q06510 [cytoplasm] => monolysocardiolipin (1-18:0, 2-16:1, 4-16:1) [mitochondrial membrane] + phosphatidylcholine (1-16:0, 2-18:1) [mitochondrial membrane] | several | 2.3.1.23 | TAZ1 | -
r_2748: MLCL (1-18:0, 2-16:1, 4-16:1):PC (1-16:0, 2-16:1) acyltransferase, mitochondrial membrane | monolysocardiolipin (1-18:0, 2-16:1, 4-16:1) [mitochondrial membrane] + phosphatidylcholine (1-16:0, 2-16:1) [mitochondrial membrane] + 0.363687 prot_Q06510 [cytoplasm] => cardiolipin (1-18:0, 2-16:1, 3-16:1, 4-16:1) [mitochondrial membrane] + 1-acylglycerophosphocholine (16:0) [mitochondrial membrane] | several | 2.3.1.23 | TAZ1 | -
r_2591: CL (1-18:0, 2-16:1, 3-16:1, 4-16:1) phospholipase (1-position), mitochondrial membrane | H2O [mitochondrial membrane] + cardiolipin (1-18:0, 2-16:1, 3-16:1, 4-16:1) [mitochondrial membrane] + 0.0897947 prot_P53264 [cytoplasm] => H+ [mitochondrial membrane] + monolysocardiolipin (2-16:1, 3-16:1, 4-16:1) [mitochondrial membrane] + stearate [mitochondrial membrane] | several | 3.5.1.- | CLD1 | -
r_2748_REV: MLCL (1-18:0, 2-16:1, 4-16:1):PC (1-16:0, 2-16:1) acyltransferase, mitochondrial membrane (reversible) | cardiolipin (1-18:0, 2-16:1, 3-16:1, 4-16:1) [mitochondrial membrane] + 1-acylglycerophosphocholine (16:0) [mitochondrial membrane] + 0.363687 prot_Q06510 [cytoplasm] => monolysocardiolipin (1-18:0, 2-16:1, 4-16:1) [mitochondrial membrane] + phosphatidylcholine (1-16:0, 2-16:1) [mitochondrial membrane] | several | 2.3.1.23 | TAZ1 | -
r_2749: MLCL (1-18:0, 2-16:1, 4-16:1):PC (1-16:1, 2-16:1) acyltransferase, mitochondrial membrane | monolysocardiolipin (1-18:0, 2-16:1, 4-16:1) [mitochondrial membrane] + phosphatidylcholine (1-16:1, 2-16:1) [mitochondrial membrane] + 0.363687 prot_Q06510 [cytoplasm] => cardiolipin (1-18:0, 2-16:1, 3-16:1, 4-16:1) [mitochondrial membrane] + 1-acylglycerophosphocholine (16:1) [mitochondrial membrane] | several | 2.3.1.23 | TAZ1 | -
r_2749_REV: MLCL (1-18:0, 2-16:1, 4-16:1):PC (1-16:1, 2-16:1) acyltransferase, mitochondrial membrane (reversible) | cardiolipin (1-18:0, 2-16:1, 3-16:1, 4-16:1) [mitochondrial membrane] + 1-acylglycerophosphocholine (16:1) [mitochondrial membrane] + 0.363687 prot_Q06510 [cytoplasm] => monolysocardiolipin (1-18:0, 2-16:1, 4-16:1) [mitochondrial membrane] + phosphatidylcholine (1-16:1, 2-16:1) [mitochondrial membrane] | several | 2.3.1.23 | TAZ1 | -
r_2750: MLCL (1-18:0, 2-16:1, 4-16:1):PC (1-18:0, 2-16:1) acyltransferase, mitochondrial membrane | monolysocardiolipin (1-18:0, 2-16:1, 4-16:1) [mitochondrial membrane] + phosphatidylcholine (1-18:0, 2-16:1) [mitochondrial membrane] + 0.363687 prot_Q06510 [cytoplasm] => cardiolipin (1-18:0, 2-16:1, 3-16:1, 4-16:1) [mitochondrial membrane] + 1-acylglycerophosphocholine (18:0) [mitochondrial membrane] | several | 2.3.1.23 | TAZ1 | -
r_2750_REV: MLCL (1-18:0, 2-16:1, 4-16:1):PC (1-18:0, 2-16:1) acyltransferase, mitochondrial membrane (reversible) | cardiolipin (1-18:0, 2-16:1, 3-16:1, 4-16:1) [mitochondrial membrane] + 1-acylglycerophosphocholine (18:0) [mitochondrial membrane] + 0.363687 prot_Q06510 [cytoplasm] => monolysocardiolipin (1-18:0, 2-16:1, 4-16:1) [mitochondrial membrane] + phosphatidylcholine (1-18:0, 2-16:1) [mitochondrial membrane] | several | 2.3.1.23 | TAZ1 | -
r_2751: MLCL (1-18:0, 2-16:1, 4-16:1):PC (1-18:1, 2-16:1) acyltransferase, mitochondrial membrane | monolysocardiolipin (1-18:0, 2-16:1, 4-16:1) [mitochondrial membrane] + phosphatidylcholine (1-18:1, 2-16:1) [mitochondrial membrane] + 0.363687 prot_Q06510 [cytoplasm] => cardiolipin (1-18:0, 2-16:1, 3-16:1, 4-16:1) [mitochondrial membrane] + 1-acylglycerophosphocholine (18:1) [mitochondrial membrane] | several | 2.3.1.23 | TAZ1 | -
r_2751_REV: MLCL (1-18:0, 2-16:1, 4-16:1):PC (1-18:1, 2-16:1) acyltransferase, mitochondrial membrane (reversible) | cardiolipin (1-18:0, 2-16:1, 3-16:1, 4-16:1) [mitochondrial membrane] + 1-acylglycerophosphocholine (18:1) [mitochondrial membrane] + 0.363687 prot_Q06510 [cytoplasm] => monolysocardiolipin (1-18:0, 2-16:1, 4-16:1) [mitochondrial membrane] + phosphatidylcholine (1-18:1, 2-16:1) [mitochondrial membrane] | several | 2.3.1.23 | TAZ1 | -
r_2752: MLCL (1-18:0, 2-16:1, 4-16:1):PC (1-16:0, 2-18:1) acyltransferase, mitochondrial membrane | monolysocardiolipin (1-18:0, 2-16:1, 4-16:1) [mitochondrial membrane] + phosphatidylcholine (1-16:0, 2-18:1) [mitochondrial membrane] + 0.363687 prot_Q06510 [cytoplasm] => cardiolipin (1-18:0, 2-16:1, 3-18:1, 4-16:1) [mitochondrial membrane] + 1-acylglycerophosphocholine (16:0) [mitochondrial membrane] | several | 2.3.1.23 | TAZ1 | -
r_2753_REV: MLCL (1-18:0, 2-16:1, 4-16:1):PC (1-16:1, 2-18:1) acyltransferase, mitochondrial membrane (reversible) | cardiolipin (1-18:0, 2-16:1, 3-18:1, 4-16:1) [mitochondrial membrane] + 1-acylglycerophosphocholine (16:1) [mitochondrial membrane] + 0.363687 prot_Q06510 [cytoplasm] => monolysocardiolipin (1-18:0, 2-16:1, 4-16:1) [mitochondrial membrane] + phosphatidylcholine (1-16:1, 2-18:1) [mitochondrial membrane] | several | 2.3.1.23 | TAZ1 | -
r_2753: MLCL (1-18:0, 2-16:1, 4-16:1):PC (1-16:1, 2-18:1) acyltransferase, mitochondrial membrane | monolysocardiolipin (1-18:0, 2-16:1, 4-16:1) [mitochondrial membrane] + phosphatidylcholine (1-16:1, 2-18:1) [mitochondrial membrane] + 0.363687 prot_Q06510 [cytoplasm] => cardiolipin (1-18:0, 2-16:1, 3-18:1, 4-16:1) [mitochondrial membrane] + 1-acylglycerophosphocholine (16:1) [mitochondrial membrane] | several | 2.3.1.23 | TAZ1 | -
r_2754_REV: MLCL (1-18:0, 2-16:1, 4-16:1):PC (1-18:0, 2-18:1) acyltransferase, mitochondrial membrane (reversible) | cardiolipin (1-18:0, 2-16:1, 3-18:1, 4-16:1) [mitochondrial membrane] + 1-acylglycerophosphocholine (18:0) [mitochondrial membrane] + 0.363687 prot_Q06510 [cytoplasm] => monolysocardiolipin (1-18:0, 2-16:1, 4-16:1) [mitochondrial membrane] + phosphatidylcholine (1-18:0, 2-18:1) [mitochondrial membrane] | several | 2.3.1.23 | TAZ1 | -
r_2755: MLCL (1-18:0, 2-16:1, 4-16:1):PC (1-18:1, 2-18:1) acyltransferase, mitochondrial membrane | monolysocardiolipin (1-18:0, 2-16:1, 4-16:1) [mitochondrial membrane] + phosphatidylcholine (1-18:1, 2-18:1) [mitochondrial membrane] + 0.363687 prot_Q06510 [cytoplasm] => cardiolipin (1-18:0, 2-16:1, 3-18:1, 4-16:1) [mitochondrial membrane] + 1-acylglycerophosphocholine (18:1) [mitochondrial membrane] | several | 2.3.1.23 | TAZ1 | -
r_2755_REV: MLCL (1-18:0, 2-16:1, 4-16:1):PC (1-18:1, 2-18:1) acyltransferase, mitochondrial membrane (reversible) | cardiolipin (1-18:0, 2-16:1, 3-18:1, 4-16:1) [mitochondrial membrane] + 1-acylglycerophosphocholine (18:1) [mitochondrial membrane] + 0.363687 prot_Q06510 [cytoplasm] => monolysocardiolipin (1-18:0, 2-16:1, 4-16:1) [mitochondrial membrane] + phosphatidylcholine (1-18:1, 2-18:1) [mitochondrial membrane] | several | 2.3.1.23 | TAZ1 | -
r_2747: MLCL (1-16:1, 2-16:1, 4-18:1):PC (1-18:1, 2-18:1) acyltransferase, mitochondrial membrane | monolysocardiolipin (1-16:1, 2-16:1, 4-18:1) [mitochondrial membrane] + phosphatidylcholine (1-18:1, 2-18:1) [mitochondrial membrane] + 0.363687 prot_Q06510 [cytoplasm] => 1-acylglycerophosphocholine (18:1) [mitochondrial membrane] + cardiolipin (1-16:1, 2-16:1, 3-18:1, 4-18:1) [mitochondrial membrane] | several | 2.3.1.23 | TAZ1 | -
r_2747_REV: MLCL (1-16:1, 2-16:1, 4-18:1):PC (1-18:1, 2-18:1) acyltransferase, mitochondrial membrane (reversible) | 1-acylglycerophosphocholine (18:1) [mitochondrial membrane] + cardiolipin (1-16:1, 2-16:1, 3-18:1, 4-18:1) [mitochondrial membrane] + 0.363687 prot_Q06510 [cytoplasm] => monolysocardiolipin (1-16:1, 2-16:1, 4-18:1) [mitochondrial membrane] + phosphatidylcholine (1-18:1, 2-18:1) [mitochondrial membrane] | several | 2.3.1.23 | TAZ1 | -
r_2745: MLCL (1-16:1, 2-16:1, 4-18:1):PC (1-16:1, 2-18:1) acyltransferase, mitochondrial membrane | monolysocardiolipin (1-16:1, 2-16:1, 4-18:1) [mitochondrial membrane] + phosphatidylcholine (1-16:1, 2-18:1) [mitochondrial membrane] + 0.363687 prot_Q06510 [cytoplasm] => 1-acylglycerophosphocholine (16:1) [mitochondrial membrane] + cardiolipin (1-16:1, 2-16:1, 3-18:1, 4-18:1) [mitochondrial membrane] | several | 2.3.1.23 | TAZ1 | -
r_2729_REV: MLCL (1-16:0, 2-16:1, 4-18:1):PC (1-16:1, 2-18:1) acyltransferase, mitochondrial membrane (reversible) | 1-acylglycerophosphocholine (16:1) [mitochondrial membrane] + cardiolipin (1-16:0, 2-16:1, 3-18:1, 4-18:1) [mitochondrial membrane] + 0.363687 prot_Q06510 [cytoplasm] => monolysocardiolipin (1-16:0, 2-16:1, 4-18:1) [mitochondrial membrane] + phosphatidylcholine (1-16:1, 2-18:1) [mitochondrial membrane] | several | 2.3.1.23 | TAZ1 | -
r_2761: MLCL (1-18:0, 2-16:1, 4-18:1):PC (1-16:1, 2-18:1) acyltransferase, mitochondrial membrane | monolysocardiolipin (1-18:0, 2-16:1, 4-18:1) [mitochondrial membrane] + phosphatidylcholine (1-16:1, 2-18:1) [mitochondrial membrane] + 0.363687 prot_Q06510 [cytoplasm] => 1-acylglycerophosphocholine (16:1) [mitochondrial membrane] + cardiolipin (1-18:0, 2-16:1, 3-18:1, 4-18:1) [mitochondrial membrane] | several | 2.3.1.23 | TAZ1 | -
r_2745_REV: MLCL (1-16:1, 2-16:1, 4-18:1):PC (1-16:1, 2-18:1) acyltransferase, mitochondrial membrane (reversible) | 1-acylglycerophosphocholine (16:1) [mitochondrial membrane] + cardiolipin (1-16:1, 2-16:1, 3-18:1, 4-18:1) [mitochondrial membrane] + 0.363687 prot_Q06510 [cytoplasm] => monolysocardiolipin (1-16:1, 2-16:1, 4-18:1) [mitochondrial membrane] + phosphatidylcholine (1-16:1, 2-18:1) [mitochondrial membrane] | several | 2.3.1.23 | TAZ1 | -
r_2777: MLCL (1-18:1, 2-16:1, 4-18:1):PC (1-16:1, 2-18:1) acyltransferase, mitochondrial membrane | monolysocardiolipin (1-18:1, 2-16:1, 4-18:1) [mitochondrial membrane] + phosphatidylcholine (1-16:1, 2-18:1) [mitochondrial membrane] + 0.363687 prot_Q06510 [cytoplasm] => 1-acylglycerophosphocholine (16:1) [mitochondrial membrane] + cardiolipin (1-18:1, 2-16:1, 3-18:1, 4-18:1) [mitochondrial membrane] | several | 2.3.1.23 | TAZ1 | -
r_2757_REV: MLCL (1-18:0, 2-16:1, 4-18:1):PC (1-16:1, 2-16:1) acyltransferase, mitochondrial membrane (reversible) | cardiolipin (1-18:0, 2-16:1, 3-16:1, 4-18:1) [mitochondrial membrane] + 1-acylglycerophosphocholine (16:1) [mitochondrial membrane] + 0.363687 prot_Q06510 [cytoplasm] => monolysocardiolipin (1-18:0, 2-16:1, 4-18:1) [mitochondrial membrane] + phosphatidylcholine (1-16:1, 2-16:1) [mitochondrial membrane] | several | 2.3.1.23 | TAZ1 | -
r_2756: MLCL (1-18:0, 2-16:1, 4-18:1):PC (1-16:0, 2-16:1) acyltransferase, mitochondrial membrane | monolysocardiolipin (1-18:0, 2-16:1, 4-18:1) [mitochondrial membrane] + phosphatidylcholine (1-16:0, 2-16:1) [mitochondrial membrane] + 0.363687 prot_Q06510 [cytoplasm] => cardiolipin (1-18:0, 2-16:1, 3-16:1, 4-18:1) [mitochondrial membrane] + 1-acylglycerophosphocholine (16:0) [mitochondrial membrane] | several | 2.3.1.23 | TAZ1 | -
r_2595: CL (1-18:0, 2-16:1, 3-16:1, 4-18:1) phospholipase (1-position), mitochondrial membrane | H2O [mitochondrial membrane] + cardiolipin (1-18:0, 2-16:1, 3-16:1, 4-18:1) [mitochondrial membrane] + 0.0897947 prot_P53264 [cytoplasm] => H+ [mitochondrial membrane] + monolysocardiolipin (2-16:1, 3-16:1, 4-18:1) [mitochondrial membrane] + stearate [mitochondrial membrane] | several | 3.5.1.- | CLD1 | -
r_2756_REV: MLCL (1-18:0, 2-16:1, 4-18:1):PC (1-16:0, 2-16:1) acyltransferase, mitochondrial membrane (reversible) | cardiolipin (1-18:0, 2-16:1, 3-16:1, 4-18:1) [mitochondrial membrane] + 1-acylglycerophosphocholine (16:0) [mitochondrial membrane] + 0.363687 prot_Q06510 [cytoplasm] => monolysocardiolipin (1-18:0, 2-16:1, 4-18:1) [mitochondrial membrane] + phosphatidylcholine (1-16:0, 2-16:1) [mitochondrial membrane] | several | 2.3.1.23 | TAZ1 | -
r_2757: MLCL (1-18:0, 2-16:1, 4-18:1):PC (1-16:1, 2-16:1) acyltransferase, mitochondrial membrane | monolysocardiolipin (1-18:0, 2-16:1, 4-18:1) [mitochondrial membrane] + phosphatidylcholine (1-16:1, 2-16:1) [mitochondrial membrane] + 0.363687 prot_Q06510 [cytoplasm] => cardiolipin (1-18:0, 2-16:1, 3-16:1, 4-18:1) [mitochondrial membrane] + 1-acylglycerophosphocholine (16:1) [mitochondrial membrane] | several | 2.3.1.23 | TAZ1 | -
r_2758_REV: MLCL (1-18:0, 2-16:1, 4-18:1):PC (1-18:0, 2-16:1) acyltransferase, mitochondrial membrane (reversible) | cardiolipin (1-18:0, 2-16:1, 3-16:1, 4-18:1) [mitochondrial membrane] + 1-acylglycerophosphocholine (18:0) [mitochondrial membrane] + 0.363687 prot_Q06510 [cytoplasm] => monolysocardiolipin (1-18:0, 2-16:1, 4-18:1) [mitochondrial membrane] + phosphatidylcholine (1-18:0, 2-16:1) [mitochondrial membrane] | several | 2.3.1.23 | TAZ1 | -
r_2758: MLCL (1-18:0, 2-16:1, 4-18:1):PC (1-18:0, 2-16:1) acyltransferase, mitochondrial membrane | monolysocardiolipin (1-18:0, 2-16:1, 4-18:1) [mitochondrial membrane] + phosphatidylcholine (1-18:0, 2-16:1) [mitochondrial membrane] + 0.363687 prot_Q06510 [cytoplasm] => cardiolipin (1-18:0, 2-16:1, 3-16:1, 4-18:1) [mitochondrial membrane] + 1-acylglycerophosphocholine (18:0) [mitochondrial membrane] | several | 2.3.1.23 | TAZ1 | -
r_2759_REV: MLCL (1-18:0, 2-16:1, 4-18:1):PC (1-18:1, 2-16:1) acyltransferase, mitochondrial membrane (reversible) | cardiolipin (1-18:0, 2-16:1, 3-16:1, 4-18:1) [mitochondrial membrane] + 1-acylglycerophosphocholine (18:1) [mitochondrial membrane] + 0.363687 prot_Q06510 [cytoplasm] => monolysocardiolipin (1-18:0, 2-16:1, 4-18:1) [mitochondrial membrane] + phosphatidylcholine (1-18:1, 2-16:1) [mitochondrial membrane] | several | 2.3.1.23 | TAZ1 | -
r_2759: MLCL (1-18:0, 2-16:1, 4-18:1):PC (1-18:1, 2-16:1) acyltransferase, mitochondrial membrane | monolysocardiolipin (1-18:0, 2-16:1, 4-18:1) [mitochondrial membrane] + phosphatidylcholine (1-18:1, 2-16:1) [mitochondrial membrane] + 0.363687 prot_Q06510 [cytoplasm] => cardiolipin (1-18:0, 2-16:1, 3-16:1, 4-18:1) [mitochondrial membrane] + 1-acylglycerophosphocholine (18:1) [mitochondrial membrane] | several | 2.3.1.23 | TAZ1 | -
r_4121: cardiolipin (1-18:0, 2-16:1, 3-16:1, 4-18:1) [mitochondrial membrane] SLIME rxn | cardiolipin (1-18:0, 2-16:1, 3-16:1, 4-18:1) [mitochondrial membrane] => 1.40393 cardiolipin backbone [mitochondrial membrane] + 0.508826 C16:1 chain [cytoplasm] + 0.284483 C18:0 chain [cytoplasm] + 0.282467 C18:1 chain [cytoplasm] | several | - | - | -
r_2763_REV: MLCL (1-18:0, 2-16:1, 4-18:1):PC (1-18:1, 2-18:1) acyltransferase, mitochondrial membrane (reversible) | 1-acylglycerophosphocholine (18:1) [mitochondrial membrane] + cardiolipin (1-18:0, 2-16:1, 3-18:1, 4-18:1) [mitochondrial membrane] + 0.363687 prot_Q06510 [cytoplasm] => monolysocardiolipin (1-18:0, 2-16:1, 4-18:1) [mitochondrial membrane] + phosphatidylcholine (1-18:1, 2-18:1) [mitochondrial membrane] | several | 2.3.1.23 | TAZ1 | -
r_2760: MLCL (1-18:0, 2-16:1, 4-18:1):PC (1-16:0, 2-18:1) acyltransferase, mitochondrial membrane | monolysocardiolipin (1-18:0, 2-16:1, 4-18:1) [mitochondrial membrane] + phosphatidylcholine (1-16:0, 2-18:1) [mitochondrial membrane] + 0.363687 prot_Q06510 [cytoplasm] => 1-acylglycerophosphocholine (16:0) [mitochondrial membrane] + cardiolipin (1-18:0, 2-16:1, 3-18:1, 4-18:1) [mitochondrial membrane] | several | 2.3.1.23 | TAZ1 | -
r_2744_REV: MLCL (1-16:1, 2-16:1, 4-18:1):PC (1-16:0, 2-18:1) acyltransferase, mitochondrial membrane (reversible) | 1-acylglycerophosphocholine (16:0) [mitochondrial membrane] + cardiolipin (1-16:1, 2-16:1, 3-18:1, 4-18:1) [mitochondrial membrane] + 0.363687 prot_Q06510 [cytoplasm] => monolysocardiolipin (1-16:1, 2-16:1, 4-18:1) [mitochondrial membrane] + phosphatidylcholine (1-16:0, 2-18:1) [mitochondrial membrane] | several | 2.3.1.23 | TAZ1 | -
r_2784: MLCL (1-16:0, 2-18:1, 4-16:1):PC (1-16:0, 2-18:1) acyltransferase, mitochondrial membrane | monolysocardiolipin (1-16:0, 2-18:1, 4-16:1) [mitochondrial membrane] + phosphatidylcholine (1-16:0, 2-18:1) [mitochondrial membrane] + 0.363687 prot_Q06510 [cytoplasm] => cardiolipin (1-16:0, 2-18:1, 3-18:1, 4-16:1) [mitochondrial membrane] + 1-acylglycerophosphocholine (16:0) [mitochondrial membrane] | several | 2.3.1.23 | TAZ1 | -
r_2599: CL (1-16:0, 2-18:1, 3-18:1, 4-16:1) phospholipase (1-position), mitochondrial membrane | H2O [mitochondrial membrane] + cardiolipin (1-16:0, 2-18:1, 3-18:1, 4-16:1) [mitochondrial membrane] + 0.0897947 prot_P53264 [cytoplasm] => H+ [mitochondrial membrane] + palmitate [mitochondrial membrane] + monolysocardiolipin (2-18:1, 3-18:1, 4-16:1) [mitochondrial membrane] | several | 3.5.1.- | CLD1 | -
r_2784_REV: MLCL (1-16:0, 2-18:1, 4-16:1):PC (1-16:0, 2-18:1) acyltransferase, mitochondrial membrane (reversible) | cardiolipin (1-16:0, 2-18:1, 3-18:1, 4-16:1) [mitochondrial membrane] + 1-acylglycerophosphocholine (16:0) [mitochondrial membrane] + 0.363687 prot_Q06510 [cytoplasm] => monolysocardiolipin (1-16:0, 2-18:1, 4-16:1) [mitochondrial membrane] + phosphatidylcholine (1-16:0, 2-18:1) [mitochondrial membrane] | several | 2.3.1.23 | TAZ1 | -
r_2780: MLCL (1-16:0, 2-18:1, 4-16:1):PC (1-16:0, 2-16:1) acyltransferase, mitochondrial membrane | monolysocardiolipin (1-16:0, 2-18:1, 4-16:1) [mitochondrial membrane] + phosphatidylcholine (1-16:0, 2-16:1) [mitochondrial membrane] + 0.363687 prot_Q06510 [cytoplasm] => cardiolipin (1-16:0, 2-18:1, 3-16:1, 4-16:1) [mitochondrial membrane] + 1-acylglycerophosphocholine (16:0) [mitochondrial membrane] | several | 2.3.1.23 | TAZ1 | -
r_2597: CL (1-16:0, 2-18:1, 3-16:1, 4-16:1) phospholipase (1-position), mitochondrial membrane | H2O [mitochondrial membrane] + cardiolipin (1-16:0, 2-18:1, 3-16:1, 4-16:1) [mitochondrial membrane] + 0.0897947 prot_P53264 [cytoplasm] => H+ [mitochondrial membrane] + palmitate [mitochondrial membrane] + monolysocardiolipin (2-18:1, 3-16:1, 4-16:1) [mitochondrial membrane] | several | 3.5.1.- | CLD1 | -
r_2780_REV: MLCL (1-16:0, 2-18:1, 4-16:1):PC (1-16:0, 2-16:1) acyltransferase, mitochondrial membrane (reversible) | cardiolipin (1-16:0, 2-18:1, 3-16:1, 4-16:1) [mitochondrial membrane] + 1-acylglycerophosphocholine (16:0) [mitochondrial membrane] + 0.363687 prot_Q06510 [cytoplasm] => monolysocardiolipin (1-16:0, 2-18:1, 4-16:1) [mitochondrial membrane] + phosphatidylcholine (1-16:0, 2-16:1) [mitochondrial membrane] | several | 2.3.1.23 | TAZ1 | -
r_2781: MLCL (1-16:0, 2-18:1, 4-16:1):PC (1-16:1, 2-16:1) acyltransferase, mitochondrial membrane | monolysocardiolipin (1-16:0, 2-18:1, 4-16:1) [mitochondrial membrane] + phosphatidylcholine (1-16:1, 2-16:1) [mitochondrial membrane] + 0.363687 prot_Q06510 [cytoplasm] => cardiolipin (1-16:0, 2-18:1, 3-16:1, 4-16:1) [mitochondrial membrane] + 1-acylglycerophosphocholine (16:1) [mitochondrial membrane] | several | 2.3.1.23 | TAZ1 | -
r_2781_REV: MLCL (1-16:0, 2-18:1, 4-16:1):PC (1-16:1, 2-16:1) acyltransferase, mitochondrial membrane (reversible) | cardiolipin (1-16:0, 2-18:1, 3-16:1, 4-16:1) [mitochondrial membrane] + 1-acylglycerophosphocholine (16:1) [mitochondrial membrane] + 0.363687 prot_Q06510 [cytoplasm] => monolysocardiolipin (1-16:0, 2-18:1, 4-16:1) [mitochondrial membrane] + phosphatidylcholine (1-16:1, 2-16:1) [mitochondrial membrane] | several | 2.3.1.23 | TAZ1 | -
r_2782: MLCL (1-16:0, 2-18:1, 4-16:1):PC (1-18:0, 2-16:1) acyltransferase, mitochondrial membrane | monolysocardiolipin (1-16:0, 2-18:1, 4-16:1) [mitochondrial membrane] + phosphatidylcholine (1-18:0, 2-16:1) [mitochondrial membrane] + 0.363687 prot_Q06510 [cytoplasm] => cardiolipin (1-16:0, 2-18:1, 3-16:1, 4-16:1) [mitochondrial membrane] + 1-acylglycerophosphocholine (18:0) [mitochondrial membrane] | several | 2.3.1.23 | TAZ1 | -
r_2782_REV: MLCL (1-16:0, 2-18:1, 4-16:1):PC (1-18:0, 2-16:1) acyltransferase, mitochondrial membrane (reversible) | cardiolipin (1-16:0, 2-18:1, 3-16:1, 4-16:1) [mitochondrial membrane] + 1-acylglycerophosphocholine (18:0) [mitochondrial membrane] + 0.363687 prot_Q06510 [cytoplasm] => monolysocardiolipin (1-16:0, 2-18:1, 4-16:1) [mitochondrial membrane] + phosphatidylcholine (1-18:0, 2-16:1) [mitochondrial membrane] | several | 2.3.1.23 | TAZ1 | -
r_2783: MLCL (1-16:0, 2-18:1, 4-16:1):PC (1-18:1, 2-16:1) acyltransferase, mitochondrial membrane | monolysocardiolipin (1-16:0, 2-18:1, 4-16:1) [mitochondrial membrane] + phosphatidylcholine (1-18:1, 2-16:1) [mitochondrial membrane] + 0.363687 prot_Q06510 [cytoplasm] => cardiolipin (1-16:0, 2-18:1, 3-16:1, 4-16:1) [mitochondrial membrane] + 1-acylglycerophosphocholine (18:1) [mitochondrial membrane] | several | 2.3.1.23 | TAZ1 | -
r_2783_REV: MLCL (1-16:0, 2-18:1, 4-16:1):PC (1-18:1, 2-16:1) acyltransferase, mitochondrial membrane (reversible) | cardiolipin (1-16:0, 2-18:1, 3-16:1, 4-16:1) [mitochondrial membrane] + 1-acylglycerophosphocholine (18:1) [mitochondrial membrane] + 0.363687 prot_Q06510 [cytoplasm] => monolysocardiolipin (1-16:0, 2-18:1, 4-16:1) [mitochondrial membrane] + phosphatidylcholine (1-18:1, 2-16:1) [mitochondrial membrane] | several | 2.3.1.23 | TAZ1 | -
r_2785: MLCL (1-16:0, 2-18:1, 4-16:1):PC (1-16:1, 2-18:1) acyltransferase, mitochondrial membrane | monolysocardiolipin (1-16:0, 2-18:1, 4-16:1) [mitochondrial membrane] + phosphatidylcholine (1-16:1, 2-18:1) [mitochondrial membrane] + 0.363687 prot_Q06510 [cytoplasm] => cardiolipin (1-16:0, 2-18:1, 3-18:1, 4-16:1) [mitochondrial membrane] + 1-acylglycerophosphocholine (16:1) [mitochondrial membrane] | several | 2.3.1.23 | TAZ1 | -
r_2785_REV: MLCL (1-16:0, 2-18:1, 4-16:1):PC (1-16:1, 2-18:1) acyltransferase, mitochondrial membrane (reversible) | cardiolipin (1-16:0, 2-18:1, 3-18:1, 4-16:1) [mitochondrial membrane] + 1-acylglycerophosphocholine (16:1) [mitochondrial membrane] + 0.363687 prot_Q06510 [cytoplasm] => monolysocardiolipin (1-16:0, 2-18:1, 4-16:1) [mitochondrial membrane] + phosphatidylcholine (1-16:1, 2-18:1) [mitochondrial membrane] | several | 2.3.1.23 | TAZ1 | -
r_2786: MLCL (1-16:0, 2-18:1, 4-16:1):PC (1-18:0, 2-18:1) acyltransferase, mitochondrial membrane | monolysocardiolipin (1-16:0, 2-18:1, 4-16:1) [mitochondrial membrane] + phosphatidylcholine (1-18:0, 2-18:1) [mitochondrial membrane] + 0.363687 prot_Q06510 [cytoplasm] => cardiolipin (1-16:0, 2-18:1, 3-18:1, 4-16:1) [mitochondrial membrane] + 1-acylglycerophosphocholine (18:0) [mitochondrial membrane] | several | 2.3.1.23 | TAZ1 | -
r_2786_REV: MLCL (1-16:0, 2-18:1, 4-16:1):PC (1-18:0, 2-18:1) acyltransferase, mitochondrial membrane (reversible) | cardiolipin (1-16:0, 2-18:1, 3-18:1, 4-16:1) [mitochondrial membrane] + 1-acylglycerophosphocholine (18:0) [mitochondrial membrane] + 0.363687 prot_Q06510 [cytoplasm] => monolysocardiolipin (1-16:0, 2-18:1, 4-16:1) [mitochondrial membrane] + phosphatidylcholine (1-18:0, 2-18:1) [mitochondrial membrane] | several | 2.3.1.23 | TAZ1 | -
r_2787: MLCL (1-16:0, 2-18:1, 4-16:1):PC (1-18:1, 2-18:1) acyltransferase, mitochondrial membrane | monolysocardiolipin (1-16:0, 2-18:1, 4-16:1) [mitochondrial membrane] + phosphatidylcholine (1-18:1, 2-18:1) [mitochondrial membrane] + 0.363687 prot_Q06510 [cytoplasm] => cardiolipin (1-16:0, 2-18:1, 3-18:1, 4-16:1) [mitochondrial membrane] + 1-acylglycerophosphocholine (18:1) [mitochondrial membrane] | several | 2.3.1.23 | TAZ1 | -
r_2787_REV: MLCL (1-16:0, 2-18:1, 4-16:1):PC (1-18:1, 2-18:1) acyltransferase, mitochondrial membrane (reversible) | cardiolipin (1-16:0, 2-18:1, 3-18:1, 4-16:1) [mitochondrial membrane] + 1-acylglycerophosphocholine (18:1) [mitochondrial membrane] + 0.363687 prot_Q06510 [cytoplasm] => monolysocardiolipin (1-16:0, 2-18:1, 4-16:1) [mitochondrial membrane] + phosphatidylcholine (1-18:1, 2-18:1) [mitochondrial membrane] | several | 2.3.1.23 | TAZ1 | -
r_2763: MLCL (1-18:0, 2-16:1, 4-18:1):PC (1-18:1, 2-18:1) acyltransferase, mitochondrial membrane | monolysocardiolipin (1-18:0, 2-16:1, 4-18:1) [mitochondrial membrane] + phosphatidylcholine (1-18:1, 2-18:1) [mitochondrial membrane] + 0.363687 prot_Q06510 [cytoplasm] => 1-acylglycerophosphocholine (18:1) [mitochondrial membrane] + cardiolipin (1-18:0, 2-16:1, 3-18:1, 4-18:1) [mitochondrial membrane] | several | 2.3.1.23 | TAZ1 | -
r_2779_REV: MLCL (1-18:1, 2-16:1, 4-18:1):PC (1-18:1, 2-18:1) acyltransferase, mitochondrial membrane (reversible) | 1-acylglycerophosphocholine (18:1) [mitochondrial membrane] + cardiolipin (1-18:1, 2-16:1, 3-18:1, 4-18:1) [mitochondrial membrane] + 0.363687 prot_Q06510 [cytoplasm] => monolysocardiolipin (1-18:1, 2-16:1, 4-18:1) [mitochondrial membrane] + phosphatidylcholine (1-18:1, 2-18:1) [mitochondrial membrane] | several | 2.3.1.23 | TAZ1 | -
r_2778: MLCL (1-18:1, 2-16:1, 4-18:1):PC (1-18:0, 2-18:1) acyltransferase, mitochondrial membrane | monolysocardiolipin (1-18:1, 2-16:1, 4-18:1) [mitochondrial membrane] + phosphatidylcholine (1-18:0, 2-18:1) [mitochondrial membrane] + 0.363687 prot_Q06510 [cytoplasm] => 1-acylglycerophosphocholine (18:0) [mitochondrial membrane] + cardiolipin (1-18:1, 2-16:1, 3-18:1, 4-18:1) [mitochondrial membrane] | several | 2.3.1.23 | TAZ1 | -
r_2730_REV: MLCL (1-16:0, 2-16:1, 4-18:1):PC (1-18:0, 2-18:1) acyltransferase, mitochondrial membrane (reversible) | 1-acylglycerophosphocholine (18:0) [mitochondrial membrane] + cardiolipin (1-16:0, 2-16:1, 3-18:1, 4-18:1) [mitochondrial membrane] + 0.363687 prot_Q06510 [cytoplasm] => monolysocardiolipin (1-16:0, 2-16:1, 4-18:1) [mitochondrial membrane] + phosphatidylcholine (1-18:0, 2-18:1) [mitochondrial membrane] | several | 2.3.1.23 | TAZ1 | -
r_2762: MLCL (1-18:0, 2-16:1, 4-18:1):PC (1-18:0, 2-18:1) acyltransferase, mitochondrial membrane | monolysocardiolipin (1-18:0, 2-16:1, 4-18:1) [mitochondrial membrane] + phosphatidylcholine (1-18:0, 2-18:1) [mitochondrial membrane] + 0.363687 prot_Q06510 [cytoplasm] => 1-acylglycerophosphocholine (18:0) [mitochondrial membrane] + cardiolipin (1-18:0, 2-16:1, 3-18:1, 4-18:1) [mitochondrial membrane] | several | 2.3.1.23 | TAZ1 | -
r_2746_REV: MLCL (1-16:1, 2-16:1, 4-18:1):PC (1-18:0, 2-18:1) acyltransferase, mitochondrial membrane (reversible) | 1-acylglycerophosphocholine (18:0) [mitochondrial membrane] + cardiolipin (1-16:1, 2-16:1, 3-18:1, 4-18:1) [mitochondrial membrane] + 0.363687 prot_Q06510 [cytoplasm] => monolysocardiolipin (1-16:1, 2-16:1, 4-18:1) [mitochondrial membrane] + phosphatidylcholine (1-18:0, 2-18:1) [mitochondrial membrane] | several | 2.3.1.23 | TAZ1 | -
r_2794: MLCL (1-16:0, 2-18:1, 4-18:1):PC (1-18:0, 2-18:1) acyltransferase, mitochondrial membrane | monolysocardiolipin (1-16:0, 2-18:1, 4-18:1) [mitochondrial membrane] + phosphatidylcholine (1-18:0, 2-18:1) [mitochondrial membrane] + 0.363687 prot_Q06510 [cytoplasm] => 1-acylglycerophosphocholine (18:0) [mitochondrial membrane] + cardiolipin (1-16:0, 2-18:1, 3-18:1, 4-18:1) [mitochondrial membrane] | several | 2.3.1.23 | TAZ1 | -
r_2762_REV: MLCL (1-18:0, 2-16:1, 4-18:1):PC (1-18:0, 2-18:1) acyltransferase, mitochondrial membrane (reversible) | 1-acylglycerophosphocholine (18:0) [mitochondrial membrane] + cardiolipin (1-18:0, 2-16:1, 3-18:1, 4-18:1) [mitochondrial membrane] + 0.363687 prot_Q06510 [cytoplasm] => monolysocardiolipin (1-18:0, 2-16:1, 4-18:1) [mitochondrial membrane] + phosphatidylcholine (1-18:0, 2-18:1) [mitochondrial membrane] | several | 2.3.1.23 | TAZ1 | -
r_2810: MLCL (1-16:1, 2-18:1, 4-18:1):PC (1-18:0, 2-18:1) acyltransferase, mitochondrial membrane | monolysocardiolipin (1-16:1, 2-18:1, 4-18:1) [mitochondrial membrane] + phosphatidylcholine (1-18:0, 2-18:1) [mitochondrial membrane] + 0.363687 prot_Q06510 [cytoplasm] => 1-acylglycerophosphocholine (18:0) [mitochondrial membrane] + cardiolipin (1-16:1, 2-18:1, 3-18:1, 4-18:1) [mitochondrial membrane] | several | 2.3.1.23 | TAZ1 | -